Glycine, serine and threonine metabolism in Acinetobacter baumannii strain 470.3355
Subsystem of iCN718 strain model 470.3355, a genome-scale metabolic model of Acinetobacter baumannii strain 470.3355. It holds 20 reactions and 37 genes.

1. Aspartate kinase, EC 2.7.2.4
   L-Aspartate + ATP C10H12N5O13P3 -> 4-Phospho-L-aspartate + ADP C10H12N5O10P2  (cytosol)
   Genes: ABAYE2596

2. Aspartate-semialdehyde dehydrogenase, EC 1.2.1.11
   4-Phospho-L-aspartate + H+ + NADPH -> L-Aspartate 4-semialdehyde + NADP+ + Phosphate  (cytosol)
   Genes: ABAYE3348

3. Homoserine kinase, EC 2.7.1.39
   ATP C10H12N5O13P3 + L-Homoserine -> ADP C10H12N5O10P2 + H+ + O-Phospho-L-homoserine  (cytosol)
   Genes: ABAYE0244

4. Threonine synthase, EC 4.2.3.1
   H2O + O-Phospho-L-homoserine -> Phosphate + L-Threonine  (cytosol)
   Genes: ABAYE3531

5. L-threonine deaminase, EC 4.3.1.19
   L-Threonine -> 2-Oxobutanoate + Ammonium  (cytosol)
   Genes: ABAYE0691 or ABAYE1083 or ABAYE1649

6. Threonyl-tRNA synthetase, EC 6.1.1.3
   ATP C10H12N5O13P3 + L-Threonine + TRNA(Thr) -> AMP C10H12N5O7P + Diphosphate + L-Threonyl-tRNA(Thr)  (cytosol)
   Genes: ABAYE3169

7. Phosphoglycerate dehydrogenase, EC 1.1.1.95
   3-Phospho-D-glycerate + NAD+ -> 3-Phosphohydroxypyruvate + H+ + NADH  (cytosol)
   Genes: ABAYE0332

8. Phosphoserine transaminase, EC 2.6.1.52
   3-Phosphohydroxypyruvate + L-Glutamate -> 2-Oxoglutarate + O-Phospho-L-serine  (cytosol)
   Genes: ABAYE0877

9. DABAAT, EC 2.6.1.76
   L-2,4-Diaminobutanoate + 2-Oxoglutarate + 2 H+ -> L-Aspartate 4-semialdehyde + L-Glutamate  (cytosol)
   Genes: ABAYE1026

10. Phosphoserine phosphatase (L-serine), EC 3.1.3.3
   H2O + O-Phospho-L-serine -> Phosphate + L-Serine  (cytosol)
   Genes: ABAYE0098

11. L-serine deaminase, EC 4.3.1.15, 4.3.1.17, 4.3.1.19
   L-Serine <-> Ammonium + Pyruvate  (cytosol)
   Genes: ABAYE2377 or (ABAYE0691 or ABAYE1083 or ABAYE1649)

12. D-serine deaminase, EC 4.3.1.18
   D-Serine <-> Ammonium + Pyruvate  (cytosol)
   Genes: ABAYE2819

13. Seryl-tRNA synthetase, EC 6.1.1.11
   ATP C10H12N5O13P3 + L-Serine + TRNA(Ser) -> AMP C10H12N5O7P + Diphosphate + L-Seryl-tRNA(Ser)  (cytosol)
   Genes: ABAYE0757

14. Glycine hydroxymethyltransferase, reversible, EC 2.1.2.1
   L-Serine + 5,6,7,8-Tetrahydrofolate <-> Glycine + H2O + 5,10-Methylenetetrahydrofolate  (cytosol)
   Genes: ABAYE2577 or ABAYE2646

15. Glycyl-tRNA synthetase, EC 6.1.1.14
   ATP C10H12N5O13P3 + Glycine + TRNA(Gly) -> AMP C10H12N5O7P + Glycyl-tRNA(Gly) + Diphosphate  (cytosol)
   Genes: ABAYE0367 and ABAYE0368

16. Dihydrolipoamide dehydrogenase
   Dihydrolipoyl carrier protein LarG + NAD+ -> H+ + Lipoyl carrier protein LarG + NADH  (cytosol)
   Genes: ABAYE0505 or ABAYE0782 or ABAYE1945

17. Betaine-aldehyde dehydrogenase, EC 1.2.1.8
   Betaine aldehyde + H2O + NAD+ -> Glycine betaine + 2 H+ + NADH  (cytosol)
   Genes: ABAYE1066 or ABAYE2867

18. BEF
   Betaine aldehyde + FAD + H2O -> FADH2 + Glycine betaine + 2 H+  (cytosol)
   Genes: ABAYE2868

19. CAOPT
   Aminoacetone + O2 <-> Hydrogen peroxide + Methylglyoxal + Ammonia  (cytosol)
   Genes: tynA

20. Aldose reductase (methylglyoxal), EC 1.1.1, 1.1.1.-
   H+ + Methylglyoxal + NADPH -> Acetol cytosol + NADP+  (cytosol)
   Genes: ABAYE0043 or ABAYE0109 or ABAYE0479 or ABAYE1356 or ABAYE2589 or ABAYE2607 or ABAYE2613 or ABAYE2618 or ABAYE2845 or ABAYE3187 or ABAYE3378